One subsystem of 895 (emmaatlls/git_repository_emma), a genome-scale metabolic model of an organism or community that the file does not name: 3 reactions and 2 genes.
The model file names no subsystems; reactions are grouped by the subsystem or pathway that their identifiers have in BiGG, VMH, KEGG or MetaCyc, so a group may be only a fragment of its pathway.

1. Urate oxidase, EC 1.7.3.3
   H2O + O2 + Urate → 5-Hydroxyisourate + Hydrogen peroxide + H+  (cytosol)

2. Hydroxyisourate hydrolase, EC 3.5.2.17
   5-Hydroxyisourate + H2O ⇌ 5-Hydroxy-2-oxo-4-ureido-2,5-dihydro-1H-imidazole-5-carboxylate  (cytosol)
   Genes: OKGECE_02682

3. 5-Hydroxy-2-oxo-4-ureido-2,5-dihydro-1H-imidazole-5-carboxylate decarboxylase, spontaneous
   5-Hydroxy-2-oxo-4-ureido-2,5-dihydro-1H-imidazole-5-carboxylate + H+ → Allantoin + CO2  (cytosol)
   Genes: OKGECE_02684

Subsystem: Alternate Carbon and Nitrogen source, Nucleotide Metabolism